One subsystem of filtered-Reactions.tbl (DriesClose/Validation-PaRMMoSaHN), a genome-scale metabolic model of an organism or community that the file does not name: 10 reactions and 9 genes.

1. glutamate racemase, EC 5.1.1.3
   L-Glutamate ⇌ D-Glutamate  (cytosol)
   Genes: MAHDIM_07305
   KEGG R00260; MetaNetX MNXR100288

2. UDP-N-acetylmuramoyl-L-alanine:D-glutamate ligase(ADP-forming), EC 6.3.2.9
   ATP + D-Glutamate + UDP-N-acetylmuramoyl-L-alanine → Phosphate + H+ + ADP + UDP-N-acetylmuramoyl-L-alanyl-D-glutamate  (cytosol)
   Genes: MAHDIM_08665
   KEGG R02783; MetaNetX MNXR105038

3. UDP-N-acetylmuramoyl-L-alanyl-D-glutamate:(L)-meso-2,6-diaminoheptanedioate gamma-ligase (ADP-forming), EC 6.3.2.13
   ATP + meso-2,6-Diaminopimelate + UDP-N-acetylmuramoyl-L-alanyl-D-glutamate → Phosphate + H+ + ADP + UDP-N-acetylmuramoyl-L-alanyl-D-gamma-glutamyl-meso-2-6-diaminopimelate  (cytosol)
   Genes: MAHDIM_10240
   KEGG R02788; MetaNetX MNXR107722

4. UDP-N-acetylmuramoyl-L-alanyl-D-glutamyl-meso-2,6-diaminoheptanedioate:D-alanyl-D-alanine ligase(ADP-forming), EC 6.3.2.10
   ATP + Ala-Ala + UDP-N-acetylmuramoyl-L-alanyl-D-gamma-glutamyl-meso-2-6-diaminopimelate → Phosphate + H+ + ADP + UDP-N-acetylmuramoyl-L-alanyl-D-glutamyl-6-carboxy-L-lysyl-D-alanyl- D-alanine  (cytosol)
   Genes: MAHDIM_02360
   KEGG R04617; MetaNetX MNXR109004

5. Phosphoenolpyruvate:UDP-N-acetyl-D-glucosamine 1-carboxyvinyl-transferase, EC 2.5.1.7
   Phosphoenolpyruvate + UDP-N-acetylglucosamine → Phosphate + UDP-N-acetylglucosamine enolpyruvate  (cytosol)
   Genes: MAHDIM_02205 or MAHDIM_03020
   KEGG R00660; MetaNetX MNXR105032

6. UDP-N-acetylmuramate:NADP+ oxidoreductase, EC 1.3.1.98, 1.1.1.158
   H+ + NADH + UDP-N-acetylglucosamine enolpyruvate → NAD + UDP-MurNAc  (cytosol)
   Genes: MAHDIM_06615
   MetaNetX MNXR108012

7. UDP-N-acetylmuramate:L-alanine ligase (ADP-forming), EC 6.3.2.8
   ATP + L-Alanine + UDP-MurNAc → Phosphate + H+ + ADP + UDP-N-acetylmuramoyl-L-alanine  (cytosol)
   Genes: MAHDIM_11720
   MetaNetX MNXR105039

8. UDP-N-acetylmuramate:NADP+ oxidoreductase, EC 1.3.1.98, 1.1.1.158
   H+ + NADPH + UDP-N-acetylglucosamine enolpyruvate → NADP + UDP-MurNAc  (cytosol)
   Genes: MAHDIM_06615
   MetaNetX MNXR105041

9. D-AlanineD-Alanine ligase (ADP-forming), EC 6.3.2.4
   ATP + 2 D-Alanine → Phosphate + H+ + ADP + Ala-Ala  (cytosol)
   Genes: MAHDIM_02355
   KEGG R01150; MetaNetX MNXR95678

10. UDP-N-acetylmuramoyl-L-alanyl-D-glutamyl-L-lysine:alanyl-D-alanine ligase (ADP-forming), EC 6.3.2.10
   ATP + Ala-Ala + UDP-N-acetylmuramoyl-L-alanyl-D-glutamyl-L-lysine → Phosphate + H+ + ADP + UDP-N-acetylmuramoyl-L-alanyl-D-glutamyl-L-lysyl-D-alanyl-D-alanine  (cytosol)
   Genes: MAHDIM_02360

Genes: MAHDIM_07305, MAHDIM_02205, MAHDIM_03020, MAHDIM_02355, MAHDIM_08665, MAHDIM_10240, MAHDIM_06615, MAHDIM_11720, MAHDIM_02360

Subsystem: UDP-N-acetylmuramoyl-pentapeptide biosynthesis I (meso-diaminopimelate containing)